Reactions with no subsystem in Burkholderia sp. BT03
Subsystem of Burkholderia_sp._BT03_proteins_newids (pranjan77/syncom_tests), a genome-scale metabolic model of Burkholderia sp. BT03. It holds 22 reactions and 4 genes.

reaction | equation | compartment | EC | gene rule | PMID
AALDH: Aryl alcohol dehydrogenase | NADH + Phenylacetaldehyde <=> NAD+ + Phenylethyl alcohol | cytosol | - | Burkholderia_sp__BT03_B5Z53_RS13125 | -
ACOAD4: Acyl-CoA dehydrogenase (decanoyl-CoA) | Decanoyl-CoA (n-C10:0CoA) + NAD+ => Trans-Dec-2-enoyl-CoA + H+ + NADH | cytosol | 1.3.99.3 | Burkholderia_sp__BT03_B5Z53_RS24755 | -
ACOAD5: Acyl-CoA dehydrogenase (dodecanoyl-CoA) | Dodecanoyl-CoA (n-C12:0CoA) + NAD+ => Trans-Dodec-2-enoyl-CoA + H+ + NADH | cytosol | - | Burkholderia_sp__BT03_B5Z53_RS24755 | -
ACONTa_1: Aconitase I | Citrate <=> Cis-Aconitate + H2O | cytosol | - | - | -
ACONTb_1: Aconitase II | Cis-Aconitate + H2O <=> Isocitrate | cytosol | - | - | -
CSND_1: Cytosine deaminase | Cytosine + H2O => Ammonia + Uracil | cytosol | - | - | -
GALM: Aldose 1 epimerase | D-Galactose <=> Alpha D galactose | cytosol | - | - | -
GALK2: Galactokinase | Alpha D galactose + ATP => ADP + Alpha-D-Galactose 1-phosphate + H+ | cytosol | - | - | -
GLUDy_1: Glutamate dehydrogenase (NADP) | L-Glutamate + H2O + NADP+ <=> 2-Oxoglutarate + 2 H+ + NADPH + Ammonia | cytosol | - | - | -
GOX: Glycine oxidase | Glycine + H2O + O2 => Glyoxylate + Hydrogen peroxide + H+ + Ammonia | cytosol | - | Burkholderia_sp__BT03_B5Z53_RS30865 | -
H2CO3D2: Carboxylic acid dissociation | H+ + Bicarbonate <=> Carbonic acid | cytosol | - | none (spontaneous) | -
MTAM_1 | 5-Formyltetrahydrofolate + H+ <=> H2O + 5,10-Methenyltetrahydrofolate | cytosol | - | - | -
NPHSa: Naphthoate synthase a | H+ + O-Succinylbenzoyl-CoA => 1,4-Dihydroxy-2-naphthoyl-CoA + H2O | cytosol | - | - | -
NPHSb: Naphthoate synthase b | 1,4-Dihydroxy-2-naphthoyl-CoA + H2O => CoA + 1,4-Dihydroxy-2-naphthoate + H+ | cytosol | - | Burkholderia_sp__BT03_B5Z53_RS16185 | -
PDC | 2-(alpha-Hydroxyethyl)thiamine diphosphate <=> Acetaldehyde + Thiamine diphosphate | cytosol | - | - | -
Growth: Biomass reaction | 0.000223 10-Formyltetrahydrofolate + 0.513689 L-Alanine + 0.000223 S-Adenosyl-L-methionine + 0.295792 L-Arginine + 0.241055 L-Asparagine + 0.241055 L-Aspartate + 54.1248 ATP + 0.005205 Calcium + 0.005205 Chloride + 0.000576 CoA + 0.0001 Co2+ + 0.133508 CTP + 0.000709 Copper + 0.09158 L-Cysteine + 0.026166 DATP + 0.027017 DCTP + 0.027017 DGTP + 0.026166 DTTP + 0.000223 FAD + 0.006715 Fe2+ + 0.007808 Iron (Fe3+) + 0.26316 L-Glutamine + 0.26316 L-Glutamate + 0.612638 Glycine + 0.215096 GTP + 48.6015 H2O + 0.094738 L-Histidine + 0.290529 L-Isoleucine + 0.195193 Potassium + 0.450531 L-Leucine + 0.343161 L-Lysine + 0.153686 L-Methionine + 0.008675 Magnesium + 0.000223 5,10-Methylenetetrahydrofolate + 0.000691 Manganese + 0.0001 Menaquinol 8 + 0.001831 NAD+ + 0.000447 NADP+ + 0.185265 L-Phenylalanine + 0.221055 L-Proline + 0.000223 Pyridoxal 5'-phosphate + 0.000223 Riboflavin C17H20N4O6 + 0.215792 L-Serine + 0.004338 Sulfate + 0.000223 5,6,7,8-Tetrahydrofolate + 0.000223 Thiamine diphosphate + 0.253687 L-Threonine + 0.056843 L-Tryptophan + 0.137896 L-Tyrosine + 0.1 Undecaprenyl-diphospho-N-acetylmuramoyl-(N-acetylglucosamine)-L-ala-D-glu-meso-2,6-diaminopimeloyl-D-ala-D-ala + 0.144104 UTP + 0.423162 L-Valine + 0.000341 Zinc => 53.95 ADP + 53.95 H+ + 53.9457 Phosphate + 0.773903 Diphosphate | cytosol | - | - | -
aratyr2: Aromatic amino acid aminotransferase tyrosine | (S)-3-Methyl-2-oxopentanoate + L-Tyrosine <=> 3-(4-Hydroxyphenyl)pyruvate + L-Isoleucine | cytosol | - | - | -
aratyr3: Aromatic amino acid aminotransferase tyrosine | Phenylpyruvate + L-Tyrosine <=> 3-(4-Hydroxyphenyl)pyruvate + L-Phenylalanine | cytosol | - | - | -
araphe1: Aromatic amino acid aminotransferase phenylalanine | 4-Methyl-2-oxopentanoate + L-Phenylalanine <=> L-Leucine + Phenylpyruvate | cytosol | - | - | -
aratry1: Aromatic amino acid aminotransferase tryptophan | 4-Methyl-2-oxopentanoate + L-Tryptophan <=> Indolepyruvate + L-Leucine | cytosol | - | - | -
araphe3: Aromatic amino acid aminotransferase phenylalanine | Indolepyruvate + L-Phenylalanine <=> Phenylpyruvate + L-Tryptophan | cytosol | - | - | -
araphe2: Aromatic amino acid aminotransferase phenylalanine | (S)-3-Methyl-2-oxopentanoate + L-Phenylalanine <=> L-Isoleucine + Phenylpyruvate | cytosol | - | - | -

Genes: Burkholderia_sp__BT03_B5Z53_RS13125, Burkholderia_sp__BT03_B5Z53_RS24755, Burkholderia_sp__BT03_B5Z53_RS30865, Burkholderia_sp__BT03_B5Z53_RS16185